One subsystem of AGORA2 Escherichia coli EC4013, a genome-scale metabolic model of Escherichia coli EC4013, version 2.01: 9 reactions and 16 genes.

- 3,4-Dihydroxymandelaldehyde + H+ + NADH <-> 3,4-Dihydroxyphenylethyleneglycol + NAD+ in the cytosol. 3, 4-Dihydroxyphenylethyleneglycol:NAD+ Oxidoreductase (EC 1.1.1.1), encoded by ECEC4013_RS03410 or ECEC4013_RS15900 or ECEC4013_RS21790 or ECEC4013_RS14490 or ECEC4013_RS24085. Rhea 31150; KEGG R04880; MetaNetX MNXR94833.
- 2,5-dihydroxybenzoate + O2 <-> H+ + Maleylpyruvate in the cytosol. Gentisate:oxygen 1,2-oxidoreductase (decyclizing), encoded by WP_000131688.1 or ECEC4013_RS10405.
- Maleylpyruvate <-> 3-Fumarylpyruvate in the cytosol. 3-Maleylpyruvate cis-trans-isomerase, encoded by WP_000861334.1.
- L-Arogenate + NAD+ <-> CO2 + NADH + L-tyrosine in the cytosol. Arogenate dehydrogenase (NAD+) (EC 1.3.1.43), encoded by 1005529.3.4828_10_23.peg. MetaNetX MNXR7251.
- S-Adenosyl-L-methionine + NADPH + L-tyrosine <-> 5-Deoxyadenosine + H+ + Iminoglycine + L-methionine + NADP+ + p-Cresol in the cytosol. 2-iminoacetate synthase, encoded by 1005529.3.5062.peg.
- 2-Oxoglutarate + L-tyrosine <-> 3-(4-hydroxyphenyl)pyruvate + L-glutamate in the cytosol. Tyrosine Transaminase (EC 2.6.1.1, 2.6.1.5, 2.6.1.57, 2.6.1.9), encoded by 1005529.3.1310_16_21.peg or 1005529.3.1310_16_21.peg or 1005529.3.2141_21.peg or 1005529.3.2865_20.peg or 1005529.3.5147_16.peg. KEGG R00734; MetaNetX MNXR105000.
- 2 3-(4-hydroxyphenyl)pyruvate + O2 -> 2 4-hydroxyphenylacetate + 2 CO2 in the cytosol. 4-Hydroxyphenylpyruvate:oxygen oxidoreductase (decarboxylating), encoded by WP_000815358.1.
- NAD+ + Prephenate -> 3-(4-hydroxyphenyl)pyruvate + CO2 + NADH in the cytosol. prephenate dehydrogenase (EC 1.3.1.12), encoded by 1005529.3.4828_10_23.peg. MetaNetX MNXR4402.
- NADP+ + Prephenate -> 3-(4-hydroxyphenyl)pyruvate + CO2 + NADPH in the cytosol. PrephenateNADP+ oxidoreductase(decarboxylating) (EC 1.3.1.13), encoded by ECEC4013_RS02315. MetaNetX MNXR4403.

Subsystem: Tyrosine metabolism